Pentose and glucuronate interconversions in Aneurinibacillus aneurinilyticus ATCC 12856
Subsystem of AGORA 1.03 Aneurinibacillus aneurinilyticus ATCC 12856, a genome-scale metabolic model of Aneurinibacillus aneurinilyticus ATCC 12856. It holds 5 reactions and 8 genes.

- L-arabinitol + NADP+ ⇌ L-arabinose + H+ + NADPH in the cytosol. L-arabinitol:NADP oxidoreductase, encoded by g.216026.CDS.3214 or g.216026.CDS.2033.
- L-arabinose ⇌ L-Ribulose in the cytosol. L-arabinose isomerase (EC 5.3.1.4, 5.3.1.5), encoded by g.216026.CDS.4891.
- D-ribose ⇌ D-ribulose in the cytosol. D ribose aldose ketose isomerase, encoded by g.216026.CDS.3767.
- H2O + 2 NAD+ + UDPglucose ⇌ 3 H+ + 2 NADH + UDP-D-glucuronate in the cytosol. UDPglucoseNAD+ oxidoreductase, encoded by g.216026.CDS.4183 or g.216026.CDS.4497 or g.216026.CDS.2042.
- aldehydo-D-xylose ⇌ D-xylulose in the cytosol. xylose isomerase (EC 5.3.1.5), encoded by g.216026.CDS.1469.